One subsystem of iZM_SDSU (nnguyen3/Zmobilis-OptKnock), a genome-scale metabolic model of Zymomonas mobilis subsp. mobilis ZM4 = ATCC 31821: 10 reactions and 10 genes.

reaction | equation | compartment | EC | gene rule | PMID
Glucose 6-phosphate dehydrogenase | NADP+ + D-Glucose 6-phosphate ⇌ H+ + 6-phospho-D-glucono-1,5-lactone + NADPH | cytosol | 1.1.1.363, 1.1.1.49 | ZMO1_ZMO0367 | -
6-phosphogluconolactonase | H2O + 6-phospho-D-glucono-1,5-lactone → H+ + 6-Phospho-D-gluconate | cytosol | 3.1.1.31 | ZMO1_ZMO1478 | -
6-phosphogluconate dehydratase | 6-Phospho-D-gluconate → H2O + 2-Dehydro-3-deoxy-D-gluconate 6-phosphate | cytosol | 4.2.1.12 | ZMO1_ZMO0368 or ZMO1_ZMO1792 | -
2-dehydro-3-deoxy-phosphogluconate aldolase | 2-Dehydro-3-deoxy-D-gluconate 6-phosphate → Glyceraldehyde 3-phosphate + Pyruvate | cytosol | 4.1.2.14, 4.1.2.55 | ZMO1_ZMO0997 | -
Transketolase | Alpha-D-Ribose 5-phosphate + D-Xylulose 5-phosphate ⇌ Glyceraldehyde 3-phosphate + Sedoheptulose 7-phosphate | cytosol | 2.2.1.1 | ZMO1_ZMO0176 or ZMO1_ZMO0176 | -
Transketolase | D-Xylulose 5-phosphate + D-Erythrose 4-phosphate ⇌ Glyceraldehyde 3-phosphate + D-Fructose 6-phosphate | cytosol | 2.2.1.1 | ZMO1_ZMO0176 or ZMO1_ZMO0176 | -
Phosphofructokinase (s7p) | ATP + Sedoheptulose 7-phosphate → H+ + Sedoheptulose 1,7-bisphosphate + ADP | cytosol | 2.7.1, 2.7.1.11 | ZMO1_ZMO1228 or ZMO1_ZMO1264 | -
Sedoheptulose 1,7-bisphosphate D-glyceraldehyde-3-phosphate-lyase | Sedoheptulose 1,7-bisphosphate ⇌ Dihydroxyacetone phosphate + D-Erythrose 4-phosphate | cytosol | 4.1.2, 4.1.2.13 | - | -
Ribose-5-phosphate isomerase | Alpha-D-Ribose 5-phosphate ⇌ D-Ribulose 5-phosphate | cytosol | 5.3.1.6 | ZMO1_ZMO1200 | -
Ribulose 5-phosphate 3-epimerase | D-Ribulose 5-phosphate ⇌ D-Xylulose 5-phosphate | cytosol | 5.1.3.1 | ZMO1_ZMO0018 | -

Genes: ZMO1_ZMO1228, ZMO1_ZMO1264, ZMO1_ZMO0997, ZMO1_ZMO1478, ZMO1_ZMO0018, ZMO1_ZMO0176, ZMO1_ZMO0368, ZMO1_ZMO1792, ZMO1_ZMO0367, ZMO1_ZMO1200

Subsystem: Pentose Phosphate Pathway